NT5052 (franciscozorrilla/melanie_screen_GEMs): Citric Acid Cycle
Organism: an organism or community that the file does not name
8 reactions and 10 genes.
The model file names no subsystems; reactions are grouped by the subsystem or pathway that their identifiers have in BiGG, VMH, KEGG or MetaCyc, so a group may be only a fragment of its pathway.

1. Fumarate reductase (FRD3), EC 1.3.99.1
   2-Demethylmenaquinol 8 + Fumarate -> 2-Demethylmenaquinone 8 + Succinate  (cytosol)

2. Fumarase (FUM), EC 4.2.1.2
   Fumarate + H2O <-> L-Malate  (cytosol)
   Genes: NZ_JADNLF010000007_1_7

3. Malate dehydrogenase (MDH), EC 1.1.1.37
   L-Malate + Nicotinamide adenine dinucleotide <-> H+ + Nicotinamide adenine dinucleotide - reduced + Oxaloacetate  (cytosol)
   Genes: NZ_JADNLF010000002_1_86

4. Citrate synthase (CS), EC 2.3.3.3
   Acetyl-CoA + H2O + Oxaloacetate -> Citrate + Coenzyme A + H+  (cytosol)
   Genes: NZ_JADNLF010000010_1_22

5. Aconitase (ACONT), EC 4.2.1.3
   Citrate <-> Isocitrate  (cytosol)
   Genes: NZ_JADNLF010000010_1_20

6. Isocitrate dehydrogenase (NADP) (ICDHyr), EC 1.1.1.42
   Isocitrate + Nicotinamide adenine dinucleotide phosphate <-> 2-Oxoglutarate + CO2 + Nicotinamide adenine dinucleotide phosphate - reduced  (cytosol)
   Genes: NZ_JADNLF010000010_1_21

7. 2-Oxogluterate dehydrogenase (AKGDH), EC 2.3.1.61
   2-Oxoglutarate + Coenzyme A + Nicotinamide adenine dinucleotide -> CO2 + Nicotinamide adenine dinucleotide - reduced + Succinyl-CoA  (cytosol)
   Genes: NZ_JADNLF010000001_1_90 or NZ_JADNLF010000010_1_62 or NZ_JADNLF010000016_1_40 or (NZ_JADNLF010000001_1_90 and NZ_JADNLF010000016_1_42)

8. Succinate dehydrogenase (SUCD1), EC 1.3.5.1
   Flavin adenine dinucleotide reduced + Fumarate -> Flavin adenine dinucleotide oxidized + Succinate  (cytosol)
   Genes: NZ_JADNLF010000005_1_4